Exchange and demand reactions in an organism or community that the file does not name
Subsystem of iMF721 4 April 2014 (combogenomics/PhTAC125_metabolic_reconstruction), a genome-scale metabolic model of an organism or community that the file does not name. It holds 111 reactions.

Boundary reactions, extracellular, both ways: Mg_Mg; PPi; D-Mannose; Thiamine phosphate; ocdca; L-Serine; Urea; Uridine; Deoxyinosine; Na+_Na; H+; Zn2+; (R)-3-Hydroxybutanoate; Co2+; L-Tyrosine; HYXN; Deoxyadenosine; Thymidine; L-Proline; Deoxycytidine; Choline; Maltose; Ca2+; Vitamin B12r; H2O; O2; D-Glucose; Palmitate; Cu2+; Glycine; Deoxyuridine; Cd2+; D-Lactate; Butyrate; Myristic acid; L-Lactate; PAN; CO2; Hg2+; Cbl; Sulfate; K+; Cytidine; L-Glutamate; Amylotriose; Acetoacetate; Spermidine; Uracil; Vitamin B12; Cl-; Phosphate; Adenosine; NH3; Glycerol; Deoxyguanosine; L-Malate; Maltohexaose; fe3; L-Lysine; Fe2+; Inosine; Pb; Mn2+; L-Leucine; L-Isoleucine; L-Methionine; L-Phenylalanine; L-Tryptophan; L-Valine; L-Arginine; L-Asparagine; L-Cysteine; L-Histidine; L-Glutamine; Ornithine; L-Threonine; GLCN; Fumarate.

Boundary reactions, extracellular, leaves the system: L-Alanine; L-Aspartate.

Boundary reactions, cytosol, leaves the system: Biomass; CoA; 5-Methylthioadenosine; Porphobilinogen; fe3; 2-Hydroxyphenylacetate.

Boundary reactions, extracellular, enters the system: Nitrate; D-Mannitol; Glycerol-3-phosphate; D-glucose-6-phosphate; D-fructose-6-phosphate.

Boundary reactions, boundary, leaves the system: tRNA(Lys); tRNA(Ala); tRNA(Leu); tRNA(Phe); tRNA(Gly); tRNA(Cys); tRNA(Ser); tRNA(Arg); tRNA(His); tRNA(Gln); tRNA(Ile); tRNA(Trp); tRNA(Pro); tRNA(Asn); tRNA(Asp); tRNA(Val); tRNA(Thr); tRNA-Glu; tRNA(Met).

Boundary reactions, cytosol, enters the system: 4-Amino-5-phosphomethyl-2-methylpyrimidine.